Folate transport and metabolism - Paenarthrobacter sp. YJN-D
KEGG pathway payn04981
Organism: Paenarthrobacter sp. YJN-D (Prokaryotes > Bacteria > Actinomycetota > Paenarthrobacter)
Derived from the reference map by orthology, which does not show that the pathway is active here.
Only part of this genome's gene assignments is listed here.
Class: Organismal Systems > Digestive system

Genes:
- HMI60_14515: dihydrofolate reductase [K00287; EC 1.5.1.3]
- mmuM (HMI60_15040): (GenBank) homocysteine S-methyltransferase [K00547; EC 2.1.1.10]
- HMI60_14510: thymidylate synthase [K00560; EC 2.1.1.45]
- HMI60_09980: serine hydroxymethyltransferase [K00600; EC 2.1.2.1]
- HMI60_18540: serine hydroxymethyltransferase [K00600; EC 2.1.2.1]
- HMI60_19240: serine hydroxymethyltransferase [K00600; EC 2.1.2.1]
- HMI60_13830: 5-formyltetrahydrofolate cyclo-ligase [K01934; EC 6.3.3.2]
